One subsystem of AGORA 1.03 Brevundimonas diminuta 470-4, a genome-scale metabolic model of Brevundimonas diminuta 470-4: 14 reactions and 17 genes.

reaction | equation | compartment | EC | gene rule | PMID
Acetoacetyl Coenzyme A:Acetate Coa-Transferase | acetoacetate + ATP + Coenzyme A -> Acetoacetyl-CoA + AMP + Diphosphate | cytosol | 6.2.1.16 | unknown gene and (g.29103.CDS.1858 or g.29103.CDS.601 or g.29103.CDS.1827 or g.29103.CDS.2368 or g.29103.CDS.527 or g.29103.CDS.1974 or g.29103.CDS.1055) | -
Methylmalonyl-CoA mutase | Succinyl-CoA <-> (R)-methylmalonyl-CoA(5-) | cytosol | - | g.29103.CDS.80 or g.29103.CDS.455 | -
methylmalonyl-CoA epimerase | (R)-methylmalonyl-CoA(5-) <-> (S)-methylmalonyl-CoA(5-) | cytosol | 5.1.99.1 | g.29103.CDS.325 | -
S 2 Methyl 3 oxopropanoyl CoA pyruvate carboxyltransferase | (S)-methylmalonyl-CoA(5-) + pyruvate <-> Oxaloacetate + Propanoyl-CoA | cytosol | - | g.29103.CDS.1443 | -
Malonyl CoA pyruvate carboxytransferase | Malonyl-CoA + pyruvate <-> Acetyl-CoA + Oxaloacetate | cytosol | - | g.29103.CDS.1443 | -
2-Methylcitrate Synthase | Water + Oxaloacetate + Propanoyl-CoA -> 2-methylcitrate(3-) + Coenzyme A + proton | cytosol | 2.3.3.5 | g.29103.CDS.2805 | -
2-methylcitrate dehydratase | 2-methylcitrate(3-) -> (Z)-but-2-ene-1,2,3-tricarboxylate + Water | cytosol | 4.2.1.79 | g.29103.CDS.2533 | -
2-Methylisocitrate Dehydratase | (Z)-but-2-ene-1,2,3-tricarboxylate + Water <-> (2S,3R)-3-hydroxybutane-1,2,3-tricarboxylate | cytosol | 4.2.1.99 | - | -
methylisocitrate lyase | (2S,3R)-3-hydroxybutane-1,2,3-tricarboxylate <-> pyruvate + Succinate | cytosol | 4.1.3.30 | g.29103.CDS.2507 | -
Propionyl-CoA carboxylase | ATP + Bicarbonate + Propanoyl-CoA -> ADP + proton + (S)-methylmalonyl-CoA(5-) + hydrogenphosphate | cytosol | 6.4.1.3 | g.29103.CDS.734 | -
Phosphate acetyltransferase | hydrogenphosphate + Propanoyl-CoA -> Coenzyme A + Propanoyl phosphate | cytosol | 2.3.1.222, 2.3.1.8 | - | -
Propionate kinase | ADP + Propanoyl phosphate <-> ATP + propionate | cytosol | 2.7.2.15 | - | -
Acetate Coenzyme A Ligase (ADP-Forming) | ATP + Coenzyme A + propionate -> ADP + hydrogenphosphate + Propanoyl-CoA | cytosol | 6.2.1.13 | g.29103.CDS.1726 and unknown gene | -
3-Oxopropanoate:NADP+ oxidoreductase (decarboxylating, CoA-acetylating) | Coenzyme A + 3-oxopropanoate + Nicotinamide adenine dinucleotide phosphate <-> proton + Malonyl-CoA + Nicotinamide adenine dinucleotide phosphate - reduced | cytosol | - | g.29103.CDS.1556 | -

Genes: g.29103.CDS.1858, g.29103.CDS.601, g.29103.CDS.1827, g.29103.CDS.2368, g.29103.CDS.527, g.29103.CDS.1974, g.29103.CDS.1055, g.29103.CDS.1726, g.29103.CDS.1443, g.29103.CDS.2533, g.29103.CDS.2507, g.29103.CDS.2805, g.29103.CDS.325, g.29103.CDS.80, g.29103.CDS.455, g.29103.CDS.1556, g.29103.CDS.734

Subsystem: Propanoate metabolism